Glycerophospholipid metabolism in Bacillus cereus HuB1 1 (part 2 of 2)
Subsystem of AGORA2 Bacillus cereus HuB1 1, a genome-scale metabolic model of Bacillus cereus HuB1 1, version 2.01. It holds 202 reactions and 87 genes.

- 1-isotetradecanoyl-sn-glycerol 3-phosphate (12-methyl-tridecanoyl, iso-C14) + fa1coa,Iso-C14:0 CoA Isotetradecanoyl-CoA → CoA + H+ + 1,2-diisotetradecanoyl-sn-glycerol 3-phosphate (12-methyl-tridecanoyl, iso-C14) in the cytosol. isotetradecanoyl-1-acylglycerol-3-phosphate O-acyltransferase (EC 2.3.1.51), encoded by WP_000277778.1 or IGE_RS17370 or IGE_RS00340 or WP_000616580.1.
- CTP + H+ + 1,2-diisotetradecanoyl-sn-glycerol 3-phosphate (12-methyl-tridecanoyl, iso-C14) → CDP-1,2-diisotetradecanoylglycerol (12-methyl-tridecanoyl, iso-C14) + Diphosphate in the cytosol. isotetradecanoyl-phosphatidate cytidylyltransferase (EC 2.7.7.41), encoded by IGE_RS09525 or WP_000813590.1.
- CDP-1,2-diisotetradecanoylglycerol (12-methyl-tridecanoyl, iso-C14) + Glycerol 3-phosphate → CMP + H+ + Phosphatidylglycerophosphate (12-methyltridecanoyl, iso-C14) in the cytosol. isotetradecanoyl-CDPdiacylglycerolsn-glycerol-3-phosphate 3-phosphatidyltransferase (EC 2.7.8.5), encoded by WP_001052977.1 or IGE_RS09725.
- H2O + Phosphatidylglycerophosphate (12-methyltridecanoyl, iso-C14) → Phosphatidylglycerol (12-methyltridecanoyl, iso-C14) + phosphate in the cytosol. isotetradecanoyl-Phosphatidylglycerophosphate phosphohydrolase (EC 3.1.3.27), encoded by WP_000665098.1 or (IGE_RS21500 or IGE_RS04920 or IGE_RS17050).
- CDP-1,2-diisotetradecanoylglycerol (12-methyl-tridecanoyl, iso-C14) + L-serine → CMP + H+ + Phosphatidylserine (12-methyl-tridecanoyl, iso-C14) in the cytosol. isotetradecanoyl-CDPdiacylglycerol-serine O-phosphatidyltransferase (EC 2.7.8.8), encoded by IGE_RS11130 or WP_000483075.1 or WP_033667517.1 or IGE_RS20880 or WP_000285417.1 or IGE_RS22945.
- H+ + Phosphatidylserine (12-methyl-tridecanoyl, iso-C14) → CO2 + Phosphatidylethanolamine (12-methyl-tridecanoyl, iso-C14) in the cytosol. isotetradecanoyl-phosphatidylserine decarboxylase (EC 4.1.1.65), encoded by WP_001255005.1 or IGE_RS06955.
- Glycerol 3-phosphate + H+ + fa3coa,Iso-C15:0 CoA Isopentadecanoyl-CoA → 1-isopentadecanoyl-sn-glycerol 3-phosphate (13-methyl-tetradecanoyl, iso-C15) + CoA in the cytosol. isopentadecanoyl-glycerol-3-phosphate O-acyltransferase (EC 2.3.1.15), encoded by (WP_000610838.1 or WP_000258974.1) or (IGE_RS09370 and IGE_RS10560).
- 1-isopentadecanoyl-sn-glycerol 3-phosphate (13-methyl-tetradecanoyl, iso-C15) + fa3coa,Iso-C15:0 CoA Isopentadecanoyl-CoA → CoA + H+ + 1,2-diisopentadecanoyl-sn-glycerol 3-phosphate (13-methyl-tetradecanoyl, iso-C15) in the cytosol. isopentadecanoyl-1-acylglycerol-3-phosphate O-acyltransferase (EC 2.3.1.51), encoded by WP_000277778.1 or IGE_RS00340 or IGE_RS17370 or WP_000616580.1.
- CTP + H+ + 1,2-diisopentadecanoyl-sn-glycerol 3-phosphate (13-methyl-tetradecanoyl, iso-C15) → CDP-1,2-diisopentadecanoylglycerol (13-methyl-tetradecanoyl, iso-C15) + Diphosphate in the cytosol. isopentadecanoyl-phosphatidate cytidylyltransferase (EC 2.7.7.41), encoded by WP_000813590.1 or IGE_RS09525.
- CDP-1,2-diisopentadecanoylglycerol (13-methyl-tetradecanoyl, iso-C15) + Glycerol 3-phosphate → CMP + H+ + Phosphatidylglycerophosphate (13-methyltetradecanoyl, iso-C15) in the cytosol. isopentadecanoyl-CDPdiacylglycerolsn-glycerol-3-phosphate 3-phosphatidyltransferase (EC 2.7.8.5), encoded by IGE_RS09725 or WP_001052977.1.
- H2O + Phosphatidylglycerophosphate (13-methyltetradecanoyl, iso-C15) → Phosphatidylglycerol (13-methyltetradecanoyl, iso-C15) + phosphate in the cytosol. isopentadecanoyl-Phosphatidylglycerophosphate phosphohydrolase (EC 3.1.3.27), encoded by WP_000665098.1 or (IGE_RS17050 or IGE_RS21500 or IGE_RS04920).
- CDP-1,2-diisopentadecanoylglycerol (13-methyl-tetradecanoyl, iso-C15) + L-serine → CMP + H+ + Phosphatidylserine (13-methyl-tetradecanoyl, iso-C15) in the cytosol. isopentadecanoyl-CDPdiacylglycerol-serine O-phosphatidyltransferase (EC 2.7.8.8), encoded by IGE_RS20880 or WP_000285417.1 or IGE_RS22945 or WP_000483075.1 or IGE_RS11130 or WP_033667517.1.
- H+ + Phosphatidylserine (13-methyl-tetradecanoyl, iso-C15) → CO2 + Phosphatidylethanolamine (13-methyl-tetradecanoyl, iso-C15) in the cytosol. isopentadecanoyl-phosphatidylserine decarboxylase (EC 4.1.1.65), encoded by IGE_RS06955 or WP_001255005.1.
- Glycerol 3-phosphate + H+ + fa6coa,Iso-C16:0 CoA Isohexadecanoyl-CoA → 1-isohexadecanoyl-sn-glycerol 3-phosphate (14-methyl-pentadecanoyl, iso-C16) + CoA in the cytosol. isohexadecanoyl-glycerol-3-phosphate O-acyltransferase (EC 2.3.1.15), encoded by (WP_000610838.1 or WP_000258974.1) or (IGE_RS10560 and IGE_RS09370).
- 1-isohexadecanoyl-sn-glycerol 3-phosphate (14-methyl-pentadecanoyl, iso-C16) + fa6coa,Iso-C16:0 CoA Isohexadecanoyl-CoA → CoA + H+ + 1,2-diisohexadecanoyl-sn-glycerol 3-phosphate (14-methyl-pentadecanoyl, iso-C16) in the cytosol. isohexadecanoyl-1-acylglycerol-3-phosphate O-acyltransferase (EC 2.3.1.51), encoded by WP_000616580.1 or IGE_RS00340 or IGE_RS17370 or WP_000277778.1.
- CTP + H+ + 1,2-diisohexadecanoyl-sn-glycerol 3-phosphate (14-methyl-pentadecanoyl, iso-C16) → CDP-1,2-diisohexadecanoylglycerol (14-methyl-pentadecanoyl, iso-C16) + Diphosphate in the cytosol. isohexadecanoyl-phosphatidate cytidylyltransferase (EC 2.7.7.41), encoded by WP_000813590.1 or IGE_RS09525.
- CDP-1,2-diisohexadecanoylglycerol (14-methyl-pentadecanoyl, iso-C16) + Glycerol 3-phosphate → CMP + H+ + Phosphatidylglycerophosphate (14-methylpentadecanoyl, iso-C16) in the cytosol. isohexadecanoyl-CDPdiacylglycerolsn-glycerol-3-phosphate 3-phosphatidyltransferase (EC 2.7.8.5), encoded by IGE_RS09725 or WP_001052977.1.
- H2O + Phosphatidylglycerophosphate (14-methylpentadecanoyl, iso-C16) → Phosphatidylglycerol (14-methylpentadecanoyl, iso-C16) + phosphate in the cytosol. isohexadecanoyl-Phosphatidylglycerophosphate phosphohydrolase (EC 3.1.3.27), encoded by WP_000665098.1 or (IGE_RS04920 or IGE_RS21500 or IGE_RS17050).
- CDP-1,2-diisohexadecanoylglycerol (14-methyl-pentadecanoyl, iso-C16) + L-serine → CMP + H+ + Phosphatidylserine (14-methyl-pentadecanoyl, iso-C16) in the cytosol. isohexadecanoyl-CDPdiacylglycerol-serine O-phosphatidyltransferase (EC 2.7.8.8), encoded by IGE_RS20880 or WP_000285417.1 or IGE_RS22945 or WP_033667517.1 or IGE_RS11130 or WP_000483075.1.
- H+ + Phosphatidylserine (14-methyl-pentadecanoyl, iso-C16) → CO2 + Phosphatidylethanolamine (14-methyl-pentadecanoyl, iso-C16) in the cytosol. isohexadecanoyl-phosphatidylserine decarboxylase (EC 4.1.1.65), encoded by IGE_RS06955 or WP_001255005.1.
- Glycerol 3-phosphate + fa11coa, Iso-C17:0 CoA Isoheptadecanoyl-CoA → 1-isoheptadecanoyl-sn-glycerol 3-phosphate (15-methyl-hexadecanoyl, iso-C17) + CoA in the cytosol. isoheptadecanoyl-glycerol-3-phosphate O-acyltransferase (EC 2.3.1.15), encoded by (WP_000258974.1 or WP_000610838.1) or (IGE_RS09370 and IGE_RS10560).
- 1-isoheptadecanoyl-sn-glycerol 3-phosphate (15-methyl-hexadecanoyl, iso-C17) + fa11coa, Iso-C17:0 CoA Isoheptadecanoyl-CoA → CoA + 1,2-diisoheptadecanoyl-sn-glycerol 3-phosphate (15-methyl-hexadecanoyl, iso-C17) in the cytosol. isoheptadecanoyl-1-acylglycerol-3-phosphate O-acyltransferase (EC 2.3.1.51), encoded by WP_000616580.1 or IGE_RS17370 or IGE_RS00340 or WP_000277778.1.
- CTP + H+ + 1,2-diisoheptadecanoyl-sn-glycerol 3-phosphate (15-methyl-hexadecanoyl, iso-C17) → CDP-1,2-diisoheptadecanoylglycerol (15-methyl-hexadecanoyl, iso-C17) + Diphosphate in the cytosol. isoheptadecanoyl-phosphatidate cytidylyltransferase (EC 2.7.7.41), encoded by WP_000813590.1 or IGE_RS09525.
- CDP-1,2-diisoheptadecanoylglycerol (15-methyl-hexadecanoyl, iso-C17) + Glycerol 3-phosphate → CMP + H+ + Phosphatidylglycerophosphate (15-methyl-hexadecanoyl, iso-C17) in the cytosol. isoheptadecanoyl-CDPdiacylglycerolsn-glycerol-3-phosphate 3-phosphatidyltransferase (EC 2.7.8.5), encoded by IGE_RS09725 or WP_001052977.1.
- H2O + Phosphatidylglycerophosphate (15-methyl-hexadecanoyl, iso-C17) → Phosphatidylglycerol (15-methyl-hexadecanoyl, iso-C17) + phosphate in the cytosol. isoheptadecanoyl-Phosphatidylglycerophosphate phosphohydrolase (EC 3.1.3.27), encoded by WP_000665098.1 or (IGE_RS04920 or IGE_RS21500 or IGE_RS17050).
- CDP-1,2-diisoheptadecanoylglycerol (15-methyl-hexadecanoyl, iso-C17) + L-serine → CMP + H+ + Phosphatidylserine (15-methyl-hexadecanoyl, iso-C17) in the cytosol. isoheptadecanoyl-CDPdiacylglycerol-serine O-phosphatidyltransferase (EC 2.7.8.8), encoded by IGE_RS20880 or IGE_RS22945 or WP_000285417.1 or WP_033667517.1 or IGE_RS11130 or WP_000483075.1.
- H+ + Phosphatidylserine (15-methyl-hexadecanoyl, iso-C17) → CO2 + Phosphatidylethanolamine (15-methyl-hexadecanoyl, iso-C17) in the cytosol. isoheptadecanoyl-phosphatidylserine decarboxylase (EC 4.1.1.65), encoded by IGE_RS06955 or WP_001255005.1.
- H2O + 1,2-diisoheptadecanoyl-sn-glycerol 3-phosphate (15-methyl-hexadecanoyl, iso-C17) → 1,2-Diisoheptadecanoyl-sn-glycerol + phosphate in the cytosol. isoheptadecanoyl-phosphatidic acid phosphatase (EC 3.1.3.4), no gene assigned.
- 1,2-Diisoheptadecanoyl-sn-glycerol + ATP → ADP + H+ + 1,2-diisoheptadecanoyl-sn-glycerol 3-phosphate (15-methyl-hexadecanoyl, iso-C17) in the cytosol. isoheptadecanoyl-Diacylglycerol kinase (EC 2.7.1.107), encoded by WP_000085797.1 or WP_000715464.1 or IGE_RS07140 or WP_000977679.1.
- CTP + Glycerol 3-phosphate + H+ → CDPglycerol + Diphosphate in the cytosol. glycerol-3-phosphate cytidylyltransferase (EC 2.7.7.39), no gene assigned.
- Glycerol 3-phosphate + NAD+ ⇌ Dihydroxyacetone phosphate + H+ + NADH in the cytosol. Glycerol-3-Phosphate Dehydrogenase (NAD) (EC 1.1.1.94), encoded by IGE_RS20455 or IGE_RS20455.
- Dihydroxyacetone phosphate + H2O → glycerone + phosphate in the cytosol. Alkaline Phosphatase (EC 3.1.3.1), encoded by WP_000418941.1 or WP_000880691.1 or WP_000714909.1 or WP_000434876.1 or WP_000248720.1 or WP_000435017.1 or IGE_RS13325 or IGE_RS06915 or WP_000347517.1 or WP_000454754.1 or WP_002094112.1.
- Acyl coenzyme A + Dihydroxyacetone phosphate ⇌ 1-acylglycerone 3-phosphate(2-) + CoA + H+ in the cytosol. Acyl-CoA:glycerone-phosphate O-acyltransferase, encoded by IGE_RS01810 or WP_001121532.1.
- Glycerol 3-phosphate + NADP+ → Dihydroxyacetone phosphate + H+ + NADPH in the cytosol. glycerol-3-phosphate dehydrogenase (NADP) (EC 1.1.1.94), encoded by IGE_RS20455 or IGE_RS20455.
- Glycerol 3-phosphate + Ubiquinone-8 → Dihydroxyacetone phosphate + Ubiquinol-8 in the cytosol. glycerol-3-phosphate dehydrogenase (ubiquinone-8) (EC 1.1.99.5), encoded by WP_000672829.1.
- Glycerol 3-phosphate + Menaquinone 8 → Dihydroxyacetone phosphate + Menaquinol 8 in the cytosol. glycerol-3-phosphate dehydrogenase (menaquinone-8) (EC 1.1.99.5), encoded by IGE_RS22625.
- 2-Demethylmenaquinone 8 + Glycerol 3-phosphate → 2-Demethylmenaquinol 8 + Dihydroxyacetone phosphate in the cytosol. glycerol-3-phosphate dehydrogenase (demethylmenaquinone-8) (EC 1.1.99.5), encoded by IGE_RS22625.
- FAD + Glycerol 3-phosphate → Dihydroxyacetone phosphate + FADH2 in the cytosol. glycerol 3 phosphate dehydrogenase FAD irreversible, encoded by IGE_RS22625 or WP_000672829.1.
- CDP-1,2-ditetradecanoylglycerol + L-serine → CMP + H+ + phosphatidylserine (ditetradecanoyl, n-C14:0) in the cytosol. Phosphatidylserine syntase (n-C14:0) (EC 2.7.8.8), encoded by WP_033667517.1 or WP_000483075.1 or IGE_RS11130 or WP_000285417.1 or IGE_RS22945 or IGE_RS20880.
- H+ + phosphatidylserine (ditetradecanoyl, n-C14:0) → CO2 + phosphatidylethanolamine (ditetradecanoyl, n-C14:0) in the cytosol. Phosphatidylserine decarboxylase (n-C14:0) (EC 4.1.1.65), encoded by IGE_RS06955 or WP_001255005.1.
- 1,2-Dianteisopentadecanoyl-sn-glycerol + UDPglucose ⇌ H+ + Monoglucosyl-1,2 dianteisopentadecanoylglycerol + UDP in the cytosol. anteisopentadecanoyl-UDP-glucosyltransferase (monoglucosyl), encoded by IGE_RS25285.
- Monoglucosyl-1,2 dianteisopentadecanoylglycerol + UDPglucose ⇌ Diglucosyl-1,2 dianteisopentadecanoylglycerol + H+ + UDP in the cytosol. anteisopentadecanoyl-UDP-glucosyltransferase (diglucosyl), encoded by IGE_RS25285.
- Acetyl-CoA + H2O + 2,3,4,5-Tetrahydrodipicolinate ⇌ N Acetyl L 2 amino 6 oxopimelate + CoA in the cytosol. apolipoprotein N acyl transferase (EC 2.3.1.-), encoded by 1053207.3.1716.peg.
- ATP + CoA + Pimelate → AMP + Pimeloyl-CoA + Diphosphate in the cytosol. 6-carboxyhexanoate-CoA ligase (EC 6.2.1.14), no gene assigned.
- CTP + D-Fructose 6-phosphate ⇌ CDP + D-Fructose 1,6-bisphosphate + H+ in the cytosol. CTP:D-fructose-6-phosphate 1-phosphotransferase, encoded by IGE_RS01305 or IGE_RS01300 or WP_000148218.1.
- D-Galactosyldiacylglycerol + 2 H2O ⇌ Galactosylglycerol + 2 R total + 2 H+ in the cytosol. 1,2-Diacyl-3-beta-D-galactosyl-sn-glycerol acylhydrolase, encoded by IGE_RS15495.
- 1,2-Diacyl-sn-glycerol (didodecanoyl, n-C12:0) + ATP → ADP + H+ + 1,2-didodecanoyl-sn-glycerol 3-phosphate in the cytosol. diacylglycerol kinase (n-C12:0) (EC 2.7.1.107), encoded by WP_000085797.1 or WP_000977679.1 or IGE_RS07140 or WP_000715464.1.
- 1,2-Diacyl-sn-glycerol (ditetradecanoyl, n-C14:0) + ATP → ADP + H+ + 1,2-ditetradecanoyl-sn-glycerol 3-phosphate in the cytosol. diacylglycerol kinase (n-C14:0) (EC 2.7.1.107), encoded by WP_000977679.1 or IGE_RS07140 or WP_000715464.1 or WP_000085797.1.
- 1,2-Diacyl-sn-glycerol (ditetradec-7-enoyl, n-C14:1) + ATP → ADP + H+ + 1,2-ditetradec-7-enoyl-sn-glycerol 3-phosphate in the cytosol. diacylglycerol kinase (n-C14:1) (EC 2.7.1.107), encoded by IGE_RS07140 or WP_000977679.1 or WP_000715464.1 or WP_000085797.1.
- 1,2-Diacyl-sn-glycerol (dihexadecanoyl, n-C16:0) + ATP → ADP + H+ + 1,2-dihexadecanoyl-sn-glycerol 3-phosphate in the cytosol. diacylglycerol kinase (n-C16:0) (EC 2.7.1.107), encoded by WP_000715464.1 or IGE_RS07140 or WP_000977679.1 or WP_000085797.1.
- 1,2-Diacyl-sn-glycerol (dihexadec-9-enoyl, n-C16:1) + ATP → ADP + H+ + 1,2-dihexadec-9-enoyl-sn-glycerol 3-phosphate in the cytosol. diacylglycerol kinase (n-C16:1) (EC 2.7.1.107), encoded by WP_000085797.1 or WP_000715464.1 or WP_000977679.1 or IGE_RS07140.
- 1,2-Diacyl-sn-glycerol (dioctadec-11-enoyl, n-C18:1) + ATP → ADP + H+ + 1,2-dioctadec-11-enoyl-sn-glycerol 3-phosphate in the cytosol. diacylglycerol kinase (n-C18:1) (EC 2.7.1.107), encoded by IGE_RS07140 or WP_000977679.1 or WP_000715464.1 or WP_000085797.1.
- (2-Aminoethyl)phosphonate + CTP + H+ → CMP-2-aminoethylphosphonate + Diphosphate in the cytosol. Ethanolamine-Phosphate Cytidylyltransferase (EC 2.7.7.14), encoded by IGE_RS06985.
- sn-Glycero-3-phosphocholine + H2O → Choline + Glycerol 3-phosphate + H+ in the cytosol. Glycerophosphodiester Phosphodiesterase (Glycerophosphocholine) (EC 3.1.4.2, 3.1.4.46), encoded by (WP_001164721.1 or WP_000725643.1 or WP_001226345.1 or IGE_RS24800 or IGE_RS01965 or IGE_RS07790) or (IGE_RS11235 or IGE_RS14935).
- Choline + NADP+ ⇌ betaine aldehyde + H+ + NADPH in the cytosol. Choline dehydrogenase (NADP), encoded by WP_001158665.1 or WP_000645270.1 or IGE_RS17245 or WP_000644518.1 or IGE_RS06800 or IGE_RS15025 or WP_000901736.1 or WP_000438845.1.
- cholesterol + Phosphatidylcholine → lysophosphatidylcholine + cholesterol ester in the cytosol. Phosphatidylcholine:Sterol O-Acyltransferase (EC 2.3.1.43), encoded by IGE_RS08040 or WP_001077298.1.
- 2-Acyl-Sn-Glycero-3-Phosphocholine ⇌ lysophosphatidylcholine in the cytosol. Lysolecithin 2,3-acylmutase, encoded by WP_000521476.1 or IGE_RS00545.
- 1-(1-Alkenyl)-Sn-Glycero-3-Phosphoethanolamine + H2O → 1-(1-Alkenyl)-Sn-Glycerol + O-phosphonatoethanaminium(1-) + H+ in the cytosol. Lysoplasmalogen Ethanolamine Phosphohydrolase (EC 3.1.4.38), encoded by WP_000676795.1.
- CTP + O-phosphonatoethanaminium(1-) + H+ → CDP-ethanolamine(1-) + Diphosphate in the cytosol. Phosphoethanolamine Cytidyltransferase (EC 2.7.7.14), encoded by IGE_RS06985.
- 1-alkyl 2-acylglycerol + CDP-ethanolamine(1-) + H+ → 1-alkyl 2-acylglycerol 3-phosphoethanolamine + CMP + H2O in the cytosol. Alkyl Acylglycerol Phosphoethanolamine Transferase, encoded by IGE_RS09070 or WP_000893060.1.
- 1,2-Dianteisopentadecanoyl-sn-glycerol + ATP → ADP + H+ + 1,2-dianteisopentadecanoyl-sn-glycerol 3-phosphate (12-methyl-tetradecanoyl, anteiso-C15) in the cytosol. anteisopentadecanoyl-Diacylglycerol kinase (EC 2.7.1.107), encoded by WP_000085797.1 or WP_000715464.1 or IGE_RS07140 or WP_000977679.1.
- 1,2-Diisohexadecanoyl-sn-glycerol + ATP → ADP + H+ + 1,2-diisohexadecanoyl-sn-glycerol 3-phosphate (14-methyl-pentadecanoyl, iso-C16) in the cytosol. isohexadecanoyl-Diacylglycerol kinase (EC 2.7.1.107), encoded by WP_000085797.1 or WP_000977679.1 or IGE_RS07140 or WP_000715464.1.
- 1,2-Diisopentadecanoyl-sn-glycerol + ATP → ADP + H+ + 1,2-diisopentadecanoyl-sn-glycerol 3-phosphate (13-methyl-tetradecanoyl, iso-C15) in the cytosol. isopentadecanoyl-Diacylglycerol kinase (EC 2.7.1.107), encoded by WP_000085797.1 or WP_000715464.1 or WP_000977679.1 or IGE_RS07140.
- 1,2-Diisotetradecanoyl-sn-glycerol + ATP → ADP + H+ + 1,2-diisotetradecanoyl-sn-glycerol 3-phosphate (12-methyl-tridecanoyl, iso-C14) in the cytosol. isotetradecanoyl-Diacylglycerol kinase (EC 2.7.1.107), encoded by WP_000715464.1 or IGE_RS07140 or WP_000977679.1 or WP_000085797.1.
- 1-Acyl-sn-glycero-3-phosphoethanolamine (n-C12:0) + H2O → laurate + sn-Glycero-3-phosphoethanolamine + H+ in the cytosol. Lysophospholipase L1 (2-acylglycerophosphoethanolamine, n-C12:0) (EC 3.1.1.5), encoded by IGE_RS04930 or IGE_RS19040.
- sn-Glycero-3-phosphoethanolamine + H2O → Ethanolamine + Glycerol 3-phosphate + H+ in the cytosol. Glycerophosphodiester phosphodiesterase (Glycerophosphoethanolamine) (EC 3.1.4.46), encoded by (IGE_RS07790 or IGE_RS01965 or WP_001164721.1 or WP_000725643.1 or WP_001226345.1 or IGE_RS24800) or (IGE_RS11235 or IGE_RS14935).
- 1-Acyl-sn-glycero-3-phosphoethanolamine (n-C14:0) + H2O → sn-Glycero-3-phosphoethanolamine + H+ + tetradecanoate (n-C14:0) in the cytosol. Lysophospholipase L1 (2-acylglycerophosphoethanolamine, n-C14:0) (EC 3.1.1.5), encoded by IGE_RS19040 or IGE_RS04930.
- 1-Acyl-sn-glycero-3-phosphoethanolamine (n-C14:1) + H2O → sn-Glycero-3-phosphoethanolamine + H+ + tetradecenoate (n-C14:1) in the cytosol. Lysophospholipase L1 (2-acylglycerophosphoethanolamine, n-C14:1) (EC 3.1.1.5), encoded by IGE_RS04930 or IGE_RS19040.
- 1-Acyl-sn-glycero-3-phosphoethanolamine (n-C16:0) + H2O → sn-Glycero-3-phosphoethanolamine + H+ + Hexadecanoate (n-C16:0) in the cytosol. Lysophospholipase L1 (2-acylglycerophosphoethanolamine, n-C16:0) (EC 3.1.1.5), encoded by IGE_RS19040 or IGE_RS04930.
- 1-Acyl-sn-glycero-3-phosphoethanolamine (n-C16:1) + H2O → sn-Glycero-3-phosphoethanolamine + H+ + Hexadecenoate (n-C16:1) in the cytosol. Lysophospholipase L1 (2-acylglycerophosphoethanolamine, n-C16:1) (EC 3.1.1.5), encoded by IGE_RS19040 or IGE_RS04930.
- 1-Acyl-sn-glycero-3-phosphoethanolamine (n-C18:0) + H2O → sn-Glycero-3-phosphoethanolamine + H+ + octadecanoate (n-C18:0) in the cytosol. Lysophospholipase L1 (2-acylglycerophosphoethanolamine, n-C18:0) (EC 3.1.1.5), encoded by IGE_RS04930 or IGE_RS19040.
- 1-Acyl-sn-glycero-3-phosphoethanolamine (n-C18:1) + H2O → sn-Glycero-3-phosphoethanolamine + H+ + octadecenoate (n-C18:1) in the cytosol. Lysophospholipase L1 (2-acylglycerophosphoethanolamine, n-C18:1) (EC 3.1.1.5), encoded by IGE_RS19040 or IGE_RS04930.
- 1-Acyl-sn-glycero-3-phosphoglycerol (n-C12:0) + H2O → laurate + Glycerophosphoglycerol + H+ in the cytosol. Lysophospholipase L1 (2-acylglycerophosphoglycerol, n-C12:0) (EC 3.1.1.5), encoded by IGE_RS04930 or IGE_RS19040.
- Glycerophosphoglycerol + H2O → Glycerol 3-phosphate + Glycerol + H+ in the cytosol. Glycerophosphodiester phosphodiesterase (Glycerophosphoglycerol) (EC 3.1.4.46), encoded by (IGE_RS01965 or IGE_RS07790 or IGE_RS24800 or WP_001164721.1 or WP_001226345.1 or WP_000725643.1) or (IGE_RS14935 or IGE_RS11235).
- 1-Acyl-sn-glycero-3-phosphoglycerol (n-C14:0) + H2O → Glycerophosphoglycerol + H+ + tetradecanoate (n-C14:0) in the cytosol. Lysophospholipase L1 (2-acylglycerophosphoglycerol, n-C14:0) (EC 3.1.1.5), encoded by IGE_RS04930 or IGE_RS19040.
- 1-Acyl-sn-glycero-3-phosphoglycerol (n-C14:1) + H2O → Glycerophosphoglycerol + H+ + tetradecenoate (n-C14:1) in the cytosol. Lysophospholipase L1 (2-acylglycerophosphoglycerol, n-C14:1) (EC 3.1.1.5), encoded by IGE_RS19040 or IGE_RS04930.
- 1-Acyl-sn-glycero-3-phosphoglycerol (n-C16:0) + H2O → Glycerophosphoglycerol + H+ + Hexadecanoate (n-C16:0) in the cytosol. Lysophospholipase L1 (2-acylglycerophosphoglycerol, n-C16:0) (EC 3.1.1.5), encoded by IGE_RS19040 or IGE_RS04930.
- 1-Acyl-sn-glycero-3-phosphoglycerol (n-C16:1) + H2O → Glycerophosphoglycerol + H+ + Hexadecenoate (n-C16:1) in the cytosol. Lysophospholipase L1 (2-acylglycerophosphoglycerol, n-C16:1) (EC 3.1.1.5), encoded by IGE_RS04930 or IGE_RS19040.
- 1-Acyl-sn-glycero-3-phosphoglycerol (n-C18:0) + H2O → Glycerophosphoglycerol + H+ + octadecanoate (n-C18:0) in the cytosol. Lysophospholipase L1 (2-acylglycerophosphoglycerol, n-C18:0) (EC 3.1.1.5), encoded by IGE_RS19040 or IGE_RS04930.
- 1-Acyl-sn-glycero-3-phosphoglycerol (n-C18:1) + H2O → Glycerophosphoglycerol + H+ + octadecenoate (n-C18:1) in the cytosol. Lysophospholipase L1 (2-acylglycerophosphoglycerol, n-C18:1) (EC 3.1.1.5), encoded by IGE_RS04930 or IGE_RS19040.
- 2-dodecanoyl-sn-glycerol 3-phosphate + H2O → laurate + Glycerol 3-phosphate + 2 H+ in the cytosol. Lysophospholipase L2 (2-acylglycerophosphotidate, n-C12:0) (EC 3.1.1.5), encoded by IGE_RS04930 or IGE_RS19040.
- 2-tetradecanoyl-sn-glycerol 3-phosphate + H2O → Glycerol 3-phosphate + 2 H+ + tetradecanoate (n-C14:0) in the cytosol. Lysophospholipase L2 (2-acylglycerophosphotidate, n-C14:0) (EC 3.1.1.5), encoded by IGE_RS19040 or IGE_RS04930.
- 2-tetradec-7-enoyl-sn-glycerol 3-phosphate + H2O → Glycerol 3-phosphate + 2 H+ + tetradecenoate (n-C14:1) in the cytosol. Lysophospholipase L2 (2-acylglycerophosphotidate, n-C14:1) (EC 3.1.1.5), encoded by IGE_RS04930 or IGE_RS19040.
- 2-hexadecanoyl-sn-glycerol 3-phosphate + H2O → Glycerol 3-phosphate + 2 H+ + Hexadecanoate (n-C16:0) in the cytosol. Lysophospholipase L2 (2-acylglycerophosphotidate, n-C16:0) (EC 3.1.1.5), encoded by IGE_RS04930 or IGE_RS19040.
- 2-hexadec-9-enoyl-sn-glycerol 3-phosphate + H2O → Glycerol 3-phosphate + 2 H+ + Hexadecenoate (n-C16:1) in the cytosol. Lysophospholipase L2 (2-acylglycerophosphotidate, n-C16:1) (EC 3.1.1.5), encoded by IGE_RS04930 or IGE_RS19040.
- 2-octadecanoyl-sn-glycerol 3-phosphate + H2O → Glycerol 3-phosphate + 2 H+ + octadecanoate (n-C18:0) in the cytosol. Lysophospholipase L2 (2-acylglycerophosphotidate, n-C18:0) (EC 3.1.1.5), encoded by IGE_RS04930 or IGE_RS19040.
- 2-octadec-11-enoyl-sn-glycerol 3-phosphate + H2O → Glycerol 3-phosphate + 2 H+ + octadecenoate (n-C18:1) in the cytosol. Lysophospholipase L2 (2-acylglycerophosphotidate, n-C18:1) (EC 3.1.1.5), encoded by IGE_RS04930 or IGE_RS19040.
- 2-Acyl-sn-glycero-3-phosphoethanolamine (n-C12:0) + H2O → laurate + sn-Glycero-3-phosphoethanolamine + H+ in the cytosol. Lysophospholipase L2 (2-acylglycerophosphoethanolamine, n-C12:0) (EC 3.1.1.5), encoded by IGE_RS04930 or IGE_RS19040.
- 2-Acyl-sn-glycero-3-phosphoethanolamine (n-C14:0) + H2O → sn-Glycero-3-phosphoethanolamine + H+ + tetradecanoate (n-C14:0) in the cytosol. Lysophospholipase L2 (2-acylglycerophosphoethanolamine, n-C14:0) (EC 3.1.1.5), encoded by IGE_RS19040 or IGE_RS04930.
- 2-Acyl-sn-glycero-3-phosphoethanolamine (n-C14:1) + H2O → sn-Glycero-3-phosphoethanolamine + H+ + tetradecenoate (n-C14:1) in the cytosol. Lysophospholipase L2 (2-acylglycerophosphoethanolamine, n-C14:1) (EC 3.1.1.5), encoded by IGE_RS19040 or IGE_RS04930.
- 2-Acyl-sn-glycero-3-phosphoethanolamine (n-C16:0) + H2O → sn-Glycero-3-phosphoethanolamine + H+ + Hexadecanoate (n-C16:0) in the cytosol. Lysophospholipase L2 (2-acylglycerophosphoethanolamine, n-C16:0) (EC 3.1.1.5), encoded by IGE_RS19040 or IGE_RS04930.
- 2-Acyl-sn-glycero-3-phosphoethanolamine (n-C16:1) + H2O → sn-Glycero-3-phosphoethanolamine + H+ + Hexadecenoate (n-C16:1) in the cytosol. Lysophospholipase L2 (2-acylglycerophosphoethanolamine, n-C16:1) (EC 3.1.1.5), encoded by IGE_RS04930 or IGE_RS19040.
- 2-Acyl-sn-glycero-3-phosphoethanolamine (n-C18:0) + H2O → sn-Glycero-3-phosphoethanolamine + H+ + octadecanoate (n-C18:0) in the cytosol. Lysophospholipase L2 (2-acylglycerophosphoethanolamine, n-C18:0) (EC 3.1.1.5), encoded by IGE_RS04930 or IGE_RS19040.
- 2-Acyl-sn-glycero-3-phosphoethanolamine (n-C18:1) + H2O → sn-Glycero-3-phosphoethanolamine + H+ + octadecenoate (n-C18:1) in the cytosol. Lysophospholipase L2 (2-acylglycerophosphoethanolamine, n-C18:1) (EC 3.1.1.5), encoded by IGE_RS19040 or IGE_RS04930.
- 2-Acyl-sn-glycero-3-phosphoglycerol (n-C12:0) + H2O → laurate + Glycerophosphoglycerol + H+ in the cytosol. Lysophospholipase L2 (2-acylglycerophosphoglycerol, n-C12:0) (EC 3.1.1.5), encoded by IGE_RS19040 or IGE_RS04930.
- 2-Acyl-sn-glycero-3-phosphoglycerol (n-C14:0) + H2O → Glycerophosphoglycerol + H+ + tetradecanoate (n-C14:0) in the cytosol. Lysophospholipase L2 (2-acylglycerophosphoglycerol, n-C14:0) (EC 3.1.1.5), encoded by IGE_RS19040 or IGE_RS04930.
- 2-Acyl-sn-glycero-3-phosphoglycerol (n-C14:1) + H2O → Glycerophosphoglycerol + H+ + tetradecenoate (n-C14:1) in the cytosol. Lysophospholipase L2 (2-acylglycerophosphoglycerol, n-C14:1) (EC 3.1.1.5), encoded by IGE_RS19040 or IGE_RS04930.
- 2-Acyl-sn-glycero-3-phosphoglycerol (n-C16:0) + H2O → Glycerophosphoglycerol + H+ + Hexadecanoate (n-C16:0) in the cytosol. Lysophospholipase L2 (2-acylglycerophosphoglycerol, n-C16:0) (EC 3.1.1.5), encoded by IGE_RS04930 or IGE_RS19040.
- 2-Acyl-sn-glycero-3-phosphoglycerol (n-C16:1) + H2O → Glycerophosphoglycerol + H+ + Hexadecenoate (n-C16:1) in the cytosol. Lysophospholipase L2 (2-acylglycerophosphoglycerol, n-C16:1) (EC 3.1.1.5), encoded by IGE_RS19040 or IGE_RS04930.
- 2-Acyl-sn-glycero-3-phosphoglycerol (n-C18:0) + H2O → Glycerophosphoglycerol + H+ + octadecanoate (n-C18:0) in the cytosol. Lysophospholipase L2 (2-acylglycerophosphoglycerol, n-C18:0) (EC 3.1.1.5), encoded by IGE_RS19040 or IGE_RS04930.
- 2-Acyl-sn-glycero-3-phosphoglycerol (n-C18:1) + H2O → Glycerophosphoglycerol + H+ + octadecenoate (n-C18:1) in the cytosol. Lysophospholipase L2 (2-acylglycerophosphoglycerol, n-C18:1) (EC 3.1.1.5), encoded by IGE_RS04930 or IGE_RS19040.
- N-methylethanolaminium phosphate(1-) + CTP + H+ ⇌ CDP-N-methylethanolamine + Diphosphate in the cytosol. CTP:N-methylethanolamine-phosphate cytidylyltransferase, encoded by WP_000288307.1 or IGE_RS00920.